Organism: Escherichia coli (strain SMS-3-5 / SECEC)
Category: Metabolic

## Description
Phospholipids are membrane components in E. coli. The major phospholipids of E. coli are phosphatidylethanolamine, phosphatidylglycerol, and cardiolipin. All phospholipids contain sn-glycerol-3-phosphate esterified with fatty acids at the sn-1 and sn-2 positions. The reaction starts from a glycerone phosphate (dihydroxyacetone phosphate) produced in glycolysis. The glycerone phosphate is transformed into an sn-glycerol 3-phosphate (glycerol 3 phosphate) by NADPH-driven glycerol-3-phosphate dehydrogenase. sn-Glycerol 3-phosphate is transformed to a 1-acyl-sn-glycerol 3-phosphate (lysophosphatidic acid). This can be achieved by an sn-glycerol-3-phosphate acyltransferase that interacts either with a long-chain acyl-CoA or with an acyl-[acp]. The 1-acyl-sn-glycerol 3-phosphate is transformed into a 1,2-diacyl-sn-glycerol 3-phosphate (phosphatidic acid) through a 1-acylglycerol-3-phosphate O-acyltransferase. This compound is then converted into a CPD-diacylglycerol through a CTP phosphatidate cytididyltransferase. CPD-diacylglycerol can be transformed either into an L-1-phosphatidylserine or an L-1-phosphatidylglycerol-phosphate through a phosphatidylserine synthase or a phosphatidylglycerophosphate synthase, respectively. The L-1-phosphatidylserine transforms into L-1-phosphatidylethanolamine through a phosphatidylserine decarboxylase. On the other hand, L-1-phosphatidylglycerol-phosphate gets transformed into an L-1-phosphatidyl-glycerol through a phosphatidylglycerophosphatase. These 2 products combine to produce a cardiolipin and an ethanolamine. The L-1 phosphatidyl-glycerol can also interact with cardiolipin synthase resulting in a glycerol and a cardiolipin.

Pathway: Cardiolipin Biosynthesis CL(i-19:0/12:0(3-OH)/12:0/12:0) (PW661622)